A KEGG organism pathway
Organism: Natronosalvus rutilus (Prokaryotes > Archaea > Methanobacteriota > Natronosalvus) (part 6 of 6)
Projected from a reference pathway through KEGG orthologs, so not all of it need apply to this organism.

## Other genes on the map
NGM29_03870: DoxX family protein [K16937; EC 1.8.5.2]
NGM29_15180: DoxX family protein [K16937; EC 1.8.5.2]
NGM29_13845: glucose 1-dehydrogenase [K22969; EC 1.1.1.47]

The pathway described above: Metabolic pathways - Natronosalvus rutilus
KEGG pathway sawl01100

## Modules complete in this genome
Valine/isoleucine biosynthesis, pyruvate => valine / 2-oxobutanoate => isoleucine (M00019)
Tryptophan biosynthesis, chorismate => tryptophan (M00023)
C10-C20 isoprenoid biosynthesis, bacteria (M00364)
C10-C20 isoprenoid biosynthesis, archaea (M00365)
Methionine degradation (M00035)
De novo purine biosynthesis, PRPP + glutamine => IMP (M00048)
Adenine ribonucleotide biosynthesis, IMP => ADP,ATP (M00049)
Pyrimidine ribonucleotide biosynthesis, UMP => UDP/UTP,CDP/CTP (M00052)
Deoxyribonucleotide biosynthesis, ADP/GDP/CDP/UDP => dATP/dGTP/dCTP/dUTP (M00053)
beta-Oxidation, acyl-CoA synthesis (M00086)
C1-unit interconversion, prokaryotes (M00140)
Cysteine biosynthesis, homocysteine + serine => cysteine (M00338)
Histidine degradation, histidine => N-formiminoglutamate => glutamate (M00045)
Succinate dehydrogenase, prokaryotes (M00149)
Citrate cycle, first carbon oxidation, oxaloacetate => 2-oxoglutarate (M00010)
Citrate cycle, second carbon oxidation, 2-oxoglutarate => oxaloacetate (M00011)
Glycolysis, core module involving three-carbon compounds (M00002)
Gluconeogenesis, oxaloacetate => fructose-6P (M00003)
PRPP biosynthesis, ribose-5P => PRPP (M00005)
Glycolysis (Embden-Meyerhof pathway), glucose => pyruvate (M00001)
Citrate cycle (TCA cycle, Krebs cycle) (M00009)
Threonine biosynthesis, aspartate => homoserine => threonine (M00018)
F420 biosynthesis, archaea (M00378)
Propanoyl-CoA metabolism, propanoyl-CoA => succinyl-CoA (M00741)
Ornithine biosynthesis, mediated by LysW, glutamate => ornithine (M00763)
Isoleucine biosynthesis, pyruvate => 2-oxobutanoate (M00535)
Cytochrome c oxidase, prokaryotes (M00155)
Glycine cleavage system (M00621)
Isoleucine biosynthesis, threonine => 2-oxobutanoate => isoleucine (M00570)
V/A-type ATPase, prokaryotes (M00159)
Leucine biosynthesis, 2-oxoisovalerate => 2-oxoisocaproate (M00432)
CAM (Crassulacean acid metabolism), dark (M00168)
Pyruvate oxidation, pyruvate => acetyl-CoA (M00307)
C5 isoprenoid biosynthesis, mevalonate pathway, archaea (M00849)
Arginine biosynthesis, ornithine => arginine (M00844)
Heme biosynthesis, archaea, siroheme => heme (M00847)
Molybdenum cofactor biosynthesis, GTP => molybdenum cofactor (M00880)
Pyrimidine deoxyribonucleotide biosynthesis, UDP => dTTP (M00938)
Coenzyme A biosynthesis, archaea, 2-oxoisovalerate => 4-phosphopantoate => CoA (M00914)
Pentose bisphosphate pathway (nucleoside degradation), archaea, nucleoside/NMP => 3-PGA/glycerone phosphate (M00968)
UDP-GlcNAc biosynthesis, prokaryotes, Fru-6P => UDP-GlcNAc (M00909)
Pyridoxal phosphate biosynthesis, R5P + glyceraldehyde-3P + glutamine => pyridoxal-P (M00916)
Bacterioruberin biosynthesis, archaea, lycopene => bacterioruberin (M01041)
UDP-ManNAcA biosynthesis, UDP-GlcNAc => UDP-ManNAcA (M01014)

## Related pathways
Glycolysis / Gluconeogenesis; Citrate cycle (TCA cycle); Pentose phosphate pathway; Pentose and glucuronate interconversions; Fructose and mannose metabolism; Galactose metabolism; Ascorbate and aldarate metabolism; Fatty acid biosynthesis; Fatty acid degradation; Steroid biosynthesis; Ubiquinone and other terpenoid-quinone biosynthesis; Oxidative phosphorylation; Arginine biosynthesis; Purine metabolism; Pyrimidine metabolism; Alanine, aspartate and glutamate metabolism; Glycine, serine and threonine metabolism; Monobactam biosynthesis; Cysteine and methionine metabolism; Valine, leucine and isoleucine degradation; Valine, leucine and isoleucine biosynthesis; Lysine biosynthesis; Lysine degradation; Arginine and proline metabolism; Histidine metabolism; Tyrosine metabolism; Phenylalanine metabolism; Chlorocyclohexane and chlorobenzene degradation; Benzoate degradation; Tryptophan metabolism; Phenylalanine, tyrosine and tryptophan biosynthesis; Novobiocin biosynthesis; beta-Alanine metabolism; Taurine and hypotaurine metabolism; Selenocompound metabolism; Cyanoamino acid metabolism; D-Amino acid metabolism; Glutathione metabolism; Starch and sucrose metabolism; Other glycan degradation; Amino sugar and nucleotide sugar metabolism; Streptomycin biosynthesis; Teichoic acid biosynthesis; Glycerolipid metabolism; Inositol phosphate metabolism; Glycerophospholipid metabolism; alpha-Linolenic acid metabolism; Sphingolipid metabolism; Pyruvate metabolism; Xylene degradation; Chloroalkane and chloroalkene degradation; Naphthalene degradation; Aminobenzoate degradation; Glyoxylate and dicarboxylate metabolism; Propanoate metabolism; Ethylbenzene degradation; Styrene degradation; Butanoate metabolism; C5-Branched dibasic acid metabolism; One carbon pool by folate; Methane metabolism; Carbon fixation pathways in prokaryotes; Thiamine metabolism; Riboflavin metabolism; Vitamin B6 metabolism; Nicotinate and nicotinamide metabolism; Pantothenate and CoA biosynthesis; Biotin metabolism; Lipoic acid metabolism; Folate biosynthesis; Porphyrin metabolism; Terpenoid backbone biosynthesis; Carotenoid biosynthesis; Pinene, camphor and geraniol degradation; Sesquiterpenoid and triterpenoid biosynthesis; Nitrogen metabolism; Sulfur metabolism; Degradation of flavonoids; Biosynthesis of various plant secondary metabolites
